A KEGG organism pathway
Organism: Agrococcus sp. Marseille-Q4369 (Prokaryotes > Bacteria > Actinomycetota > Agrococcus)
Genes are placed on KEGG's reference pathway by orthology. The organism may not use every step.

[Reaction sequence 1]
(1) D-Glucose 1-phosphate => dTDP-glucose. dTTP + D-Glucose 1-phosphate <=> Diphosphate + dTDP-glucose (R02328, EC 2.7.7.24). Catalysed by glucose-1-phosphate thymidylyltransferase: rfbA (JSQ78_12295).
(2) dTDP-glucose => dTDP-4-oxo-6-deoxy-D-glucose. dTDP-glucose <=> dTDP-4-oxo-6-deoxy-D-glucose + H2O (R06513, EC 4.2.1.46). Catalysed by dTDP-glucose 4,6-dehydratase: rfbB (JSQ78_12410).
(3) dTDP-4-oxo-6-deoxy-D-glucose <=> dTDP-4-dehydro-beta-L-rhamnose (R06514, EC 5.1.3.13). Catalysed by dTDP-4-dehydrorhamnose 3,5-epimerase/reductase: JSQ78_12415.
(4) dTDP-4-dehydro-beta-L-rhamnose => dTDP-L-rhamnose. dTDP-L-rhamnose + NADP+ <=> dTDP-4-dehydro-beta-L-rhamnose + NADPH + H+ (R02777, EC 1.1.1.133). Catalysed by dTDP-4-dehydrorhamnose 3,5-epimerase/reductase: JSQ78_12415.

[Further reactions]
- D-Glucose 1-phosphate <=> D-Glucose 6-phosphate (R08639, EC 5.4.2.2). Catalysed by phosphoglucomutase: JSQ78_11080.
- 1D-myo-Inositol 3-phosphate => myo-Inositol. 1D-myo-Inositol 3-phosphate + H2O <=> myo-Inositol + Orthophosphate (R01187, EC 3.1.3.25). Catalysed by myo-inositol-1(or 4)-monophosphatase: JSQ78_11465.
- D-Glucose => D-Glucose 6-phosphate. ATP + D-Glucose <=> ADP + D-Glucose 6-phosphate (R00299, EC 2.7.1.2). Catalysed by glucokinase: JSQ78_10175.

The pathway described above: Streptomycin biosynthesis - Agrococcus sp. Marseille-Q4369
KEGG pathway agro00521
Class: Metabolism > Biosynthesis of other secondary metabolites

[Modules complete in this genome]
- dTDP-L-Rha biosynthesis, Glc-1P => dTDP-L-Rha (M00793)
